Calvin-Benson-Bassham cycle in an organism or community that the file does not name
Subsystem of YL27 (AGStecher/OMM12-Resource), a genome-scale metabolic model of an organism or community that the file does not name. It holds 23 reactions and 7 genes.

1. D-Fructose-1,6-bisphosphate 1-phosphohydrolase (rxn00549_c0), EC 3.1.3.11
   H2O + D-fructose-1,6-bisphosphate → Phosphate + D-fructose-6-phosphate  (cytosol)
   Genes: QQR09454_1
   KEGG R00762; MetaNetX MNXR106670

2. D-Fructose 6-phosphate:D-glyceraldehyde-3-phosphate glycolaldehyde transferase (rxn00785_c0), EC 2.2.1.1
   D-fructose-6-phosphate + Glyceraldehyde3-phosphate ⇌ D-Xylulose5-phosphate + D-Erythrose4-phosphate  (cytosol)
   Genes: QQR07930_1
   KEGG R01067; MetaNetX MNXR106812

3. D-Ribulose-5-phosphate 3-epimerase (rxn01116_c0), EC 5.1.3.1
   D-Ribulose5-phosphate ⇌ D-Xylulose5-phosphate  (cytosol)
   Genes: QQR09177_1
   KEGG R01529; MetaNetX MNXR104083

4. Sedoheptulose-7-phosphate:D-glyceraldehyde-3-phosphate glycolaldehyde transferase (rxn01200_c0), EC 2.2.1.1
   Glyceraldehyde3-phosphate + Sedoheptulose7-phosphate ⇌ ribose-5-phosphate + D-Xylulose5-phosphate  (cytosol)
   Genes: QQR07930_1
   MetaNetX MNXR107105

5. D-ribose-5-phosphate aldose-ketose-isomerase (rxn00777_c0), EC 5.3.1.6
   ribose-5-phosphate ⇌ D-Ribulose5-phosphate  (cytosol)
   MetaNetX MNXR106809

6. D-ribose-5-phosphate aldose-ketose-isomerase (rxn15114_c0), EC 5.3.1.6
   alpha-D-Ribose 5-phosphate ⇌ D-Ribulose5-phosphate  (cytosol)

7. sedoheptulose-7-phosphate:D-glyceraldehyde-3-phosphate glycolaldehydetransferase (rxn04443_c0), EC 2.2.1.1
   ribose-5-phosphate + Aminofructose 6-phosphate ⇌ Sedoheptulose7-phosphate + Iminoerythrose 4-phosphate  (cytosol)
   Genes: QQR07930_1
   MetaNetX MNXR110376

8. D-Sedoheptulose-7-phosphate:thiamin diphosphate glycolaldehydetransferase (rxn04678_c0), EC 2.2.1.1
   TPP + Sedoheptulose7-phosphate ⇌ ribose-5-phosphate + 2-(1,2-Dihydroxyethyl)-TPP  (cytosol)
   Genes: QQR07930_1
   MetaNetX MNXR110600

9. D-xylulose-5-phosphate:thiamin diphosphate glycolaldehydetransferase (rxn04676_c0), EC 2.2.1.3
   TPP + D-Xylulose5-phosphate ⇌ Glyceraldehyde3-phosphate + 2-(1,2-Dihydroxyethyl)-TPP  (cytosol)
   Genes: QQR07930_1
   KEGG R06861; MetaNetX MNXR110598

10. D-glyceraldehyde-3-phosphate aldose-ketose-isomerase (rxn00747_c0), EC 5.3.1.1
   Glyceraldehyde3-phosphate ⇌ Glycerone-phosphate  (cytosol)
   Genes: QQR09530_1
   KEGG R01015; MetaNetX MNXR104918

11. D-fructose-1,6-bisphosphate D-glyceraldehyde-3-phosphate-lyase (glycerone-phosphate-forming) (rxn00786_c0), EC 4.1.2.13, 4.1.2.7
   D-fructose-1,6-bisphosphate ⇌ Glycerone-phosphate + Glyceraldehyde3-phosphate  (cytosol)
   Genes: QQR08656_1
   KEGG R01068; MetaNetX MNXR99459

12. Sedoheptulose 1,7-bisphosphate D-glyceraldehyde-3-phosphate-lyase (rxn01334_c0), EC 4.1.2.13, 4.1.2.7
   Sedoheptulose 1,7-bisphosphate ⇌ Glycerone-phosphate + D-Erythrose4-phosphate  (cytosol)
   Genes: QQR08656_1
   KEGG R01829; MetaNetX MNXR99461

13. D-Fructose 1-phosphate D-glyceraldehyde-3-phosphate-lyase (rxn01870_c0), EC 4.1.2.13, 4.1.2.7
   D-fructose-1-phosphate ⇌ Glycerone-phosphate + D-Glyceraldehyde  (cytosol)
   Genes: QQR08656_1
   KEGG R02568; MetaNetX MNXR99460

14. beta-D-fructose-1,6-bisphosphate D-glyceraldehyde-3-phosphate-lyase (glycerone-phosphate-forming) (rxn15116_c0), EC 4.1.2.13, 4.1.2.7
   1,6-di-O-phosphonato-beta-D-fructofuranose ⇌ Glycerone-phosphate + Glyceraldehyde3-phosphate  (cytosol)
   Genes: QQR08656_1

15. Sedoheptulose-7-phosphate:D-glyceraldehyde-3-phosphate glycolaldehyde transferase (rxn15228_c0), EC 2.2.1.1
   Glyceraldehyde3-phosphate + Sedoheptulose7-phosphate ⇌ D-Xylulose5-phosphate + alpha-D-Ribose 5-phosphate  (cytosol)
   Genes: QQR07930_1

16. beta-D-Fructose 6-phosphate:D-glyceraldehyde-3-phosphate glycolaldehyde transferase (rxn15271_c0), EC 2.2.1.1
   Glyceraldehyde3-phosphate + 6-O-phosphonato-beta-D-fructofuranose ⇌ D-Xylulose5-phosphate + D-Erythrose4-phosphate  (cytosol)
   Genes: QQR07930_1

17. sedoheptulose-7-phosphate:D-glyceraldehyde-3-phosphate glycolaldehydetransferase (rxn15630_c0), EC 2.2.1.1
   Aminofructose 6-phosphate + alpha-D-Ribose 5-phosphate ⇌ Sedoheptulose7-phosphate + Iminoerythrose 4-phosphate  (cytosol)
   Genes: QQR07930_1

18. D-Sedoheptulose-7-phosphate:thiamin diphosphate glycolaldehydetransferase (rxn15640_c0), EC 2.2.1.1
   TPP + Sedoheptulose7-phosphate ⇌ 2-(1,2-Dihydroxyethyl)-TPP + alpha-D-Ribose 5-phosphate  (cytosol)
   Genes: QQR07930_1

19. ATP:3-phospho-D-glycerate 1-phosphotransferase (rxn01100_c0), EC 2.7.2.3
   ATP + 3-Phosphoglycerate ⇌ ADP + 1,3-Bisphospho-D-glycerate  (cytosol)
   Genes: QQR09111_1
   KEGG R01512; MetaNetX MNXR102538

20. D-Glyceraldehyde-3-phosphate:NADP+ oxidoreductase(phosphorylating) (rxn00782_c0), EC 1.2.1.13
   H+ + NADPH + 1,3-Bisphospho-D-glycerate → Phosphate + NADP + Glyceraldehyde3-phosphate  (cytosol)
   Genes: QQR08300_1
   KEGG R01063; MetaNetX MNXR100041

21. beta-D-Fructose 1,6-bisphosphate 1-phosphohydrolase (rxn15494_c0), EC 3.1.3.11
   H2O + 1,6-di-O-phosphonato-beta-D-fructofuranose → Phosphate + 6-O-phosphonato-beta-D-fructofuranose  (cytosol)
   Genes: QQR09454_1

22. Fructose-bisphosphatase (rxn33589_c0), EC 3.1.3.11
   H2O + 1,6-di-O-phosphonato-beta-D-fructofuranose → Phosphate + D-fructose-6-phosphate  (cytosol)
   Genes: QQR09454_1

23. Ribulose Phosphate 3 Epimerase (rxn33862_c0), EC 5.1.3.1
   L-ribulose-5-phosphate ⇌ L-Xylulose 5-phosphate  (cytosol)
   Genes: QQR09177_1

Genes: QQR09454_1, QQR09530_1, QQR08300_1, QQR07930_1, QQR08656_1, QQR09111_1, QQR09177_1